Organism: Homo sapiens
Category: Metabolic

Description
A triglyceride (TG, triacylglycerol, TAG, or triacylglyceride) is an ester derived from glycerol and three fatty acids. Triglycerides are the main constituents of body fat in humans and other animals, as well as vegetable fat. They are also present in the blood to enable the bidirectional transference of adipose fat and blood glucose from the liver, and are a major component of human skin oils. (Wikipedia) De novo biosynthesis of triglycerides is also known as the phosphatidic acid pathway, and it is mainly associated with the liver and adipose tissue. All membrane-localized enzymes are coloured dark green in the image. First, dihydroxyacetone phosphate (or glycerone phosphate) from glycolysis is used by the cytosolic enzyme glycerol-3-phosphate dehydrogenase [NAD(+)] to synthesize sn-glycerol 3-phosphate. Second, the mitochondrial outer membrane enzyme glycerol-3-phosphate acyltransferase esterifies an acyl-group to the sn-1 position of sn-glycerol 3-phosphate to form 1-acyl-sn-glycerol 3-phosphate (lysophosphatidic acid or LPA). The next three steps are localized to the endoplasmic reticulum membrane. The enzyme 1-acyl-sn-glycerol-3-phosphate acyltransferase converts LPA into phosphatidic acid (1,2-diacyl-sn-glycerol 3-phosphate) by esterifying an acyl-group to the sn-2 position of the glycerol backbone. Next, magnesium-dependent phosphatidate phosphatase catalyzes the conversion of phosphatidic acid into diacylglycerol. Last, the enzyme diacylglycerol O-acyltransferase synthesizes triacylglycerol from diacylglycerol and a fatty acyl-CoA.

Reactions
1. NADH + Dihydroxyacetone phosphate + Hydrogen Ion => NAD + Glycerol 3-phosphate; catalysed by Glycerol-3-phosphate dehydrogenase [NAD(+)], cytoplasmic (GPD1)
2. Docosanoyl-CoA + Glycerol 3-phosphate => Coenzyme A + LPA(22:0/0:0); catalysed by Glycerol-3-phosphate acyltransferase 1, mitochondrial (GPAM)
3. Eicosadienoyl-CoA + LPA(22:0/0:0) => Coenzyme A + PA(22:0/20:2(11Z,14Z)); catalysed by 1-acyl-sn-glycerol-3-phosphate acyltransferase alpha (AGPAT1)
4. Water + PA(22:0/20:2(11Z,14Z)) => DG(22:0/20:2(11Z,14Z)/0:0) + Phosphate; catalysed by Phosphatidate phosphatase LPIN1 (LPIN1)
5. Docosahexaenoyl-CoA + DG(22:0/20:2(11Z,14Z)/0:0) => Coenzyme A + TG(22:0/20:2(11Z,14Z)/22:6(4Z,7Z,10Z,13Z,16Z,19Z)); catalysed by Diacylglycerol O-acyltransferase 1 (DGAT1)

Linked pathways
Glycolysis via Dihydroxyacetone phosphate

Proteins
Glycerol-3-phosphate acyltransferase 1, mitochondrial (GPAM, Q9HCL2); Glycerol-3-phosphate dehydrogenase [NAD(+)], cytoplasmic (GPD1, P21695); 1-acyl-sn-glycerol-3-phosphate acyltransferase alpha (AGPAT1, Q99943); Diacylglycerol O-acyltransferase 1 (DGAT1, O75907); Phosphatidate phosphatase LPIN1 (LPIN1, Q14693)

Metabolites
Coenzyme A; DG(22:0/20:2(11Z,14Z)/0:0); Dihydroxyacetone phosphate; Docosahexaenoyl-CoA; Docosanoyl-CoA; Eicosadienoyl-CoA; Glycerol 3-phosphate; Hydrogen Ion; LPA(22:0/0:0); NAD; NADH; PA(22:0/20:2(11Z,14Z)); Phosphate; TG(22:0/20:2(11Z,14Z)/22:6(4Z,7Z,10Z,13Z,16Z,19Z)); Water

References
PMID 18238778, PMID 21873652, PMID 16214399, PMID 8944226, PMID 24549054, PMID 7772607, PMID 14702039, PMID 17974005

Pathway: De Novo Triacylglycerol Biosynthesis TG(22:0/20:2(11Z,14Z)/22:6(4Z,7Z,10Z,13Z,16Z,19Z)) (SMP0036230, PW037132)